One subsystem of Lactobacillus paracasei subsp. paracasei Lpp225 (Tjmoutinho/Lactobacillus), a genome-scale metabolic model of Lacticaseibacillus paracasei subsp. paracasei Lpp225: 112 reactions and 121 genes.
The model file names no subsystems; reactions are grouped by the subsystem or pathway that their identifiers have in BiGG, VMH, KEGG or MetaCyc, so a group may be only a fragment of its pathway.

reaction | equation | compartment | EC | gene rule | PMID
hydrogenase (ubiquinone-8: 2 protons) | 2 H+ [cytosol] + H2 [cytosol] + Ubiquinone-8 [cytosol] => 2 H+ [extracellular] + Ubiquinol-8 [cytosol] | several | 1.18.99.1 | 1256225_._3_._peg_._1138 or 1256225_._3_._peg_._1139 or 1256225_._3_._peg_._972 | -
L-methionine R-oxide transport via ABC system | H2O [cytosol] + ATP [cytosol] + L-methionine R-oxide [extracellular] => ADP [cytosol] + Phosphate [cytosol] + H+ [cytosol] + L-methionine R-oxide [cytosol] | several | - | (1256225_._3_._peg_._2296 or 1256225_._3_._peg_._2299 or 1256225_._3_._peg_._613) and 1256225_._3_._peg_._2294 | -
Lead (Pb+2) ABC transporter | H2O [cytosol] + ATP [cytosol] + Pb [cytosol] => ADP [cytosol] + Phosphate [cytosol] + H+ [cytosol] + Pb [extracellular] | several | - | 1256225_._3_._peg_._1195 or 1256225_._3_._peg_._2719 or 1256225_._3_._peg_._752 | -
glycine transport in/out via proton symport | Glycine [extracellular] + H+ [extracellular] <=> Glycine [cytosol] + H+ [cytosol] | several | 2.A.3.1.- | 1256225_._3_._peg_._1403 | -
oligopeptide-transporting ATPase | H2O [cytosol] + ATP [cytosol] + L-alanylglycine [extracellular] => ADP [cytosol] + Phosphate [cytosol] + H+ [cytosol] + L-alanylglycine [cytosol] | several | 3.6.3.23, 3.A.1.5.- | (1256225_._3_._peg_._1584 or 1256225_._3_._peg_._1976 or 1256225_._3_._peg_._900) or (1256225_._3_._peg_._1586 or 1256225_._3_._peg_._1974 or 1256225_._3_._peg_._897) or (1256225_._3_._peg_._1585 or 1256225_._3_._peg_._1977 or 1256225_._3_._peg_._899) or (1256225_._3_._peg_._1503 or 1256225_._3_._peg_._1588 or 1256225_._3_._peg_._1802 or 1256225_._3_._peg_._1973 or 1256225_._3_._peg_._2378 or 1256225_._3_._peg_._327) | -
Dipeptide transport via ABC system (ala-thr) | H2O [cytosol] + ATP [cytosol] + ala-L-Thr-L [extracellular] => ADP [cytosol] + Phosphate [cytosol] + H+ [cytosol] + ala-L-Thr-L [cytosol] | several | 3.A.1.5.- | (1256225_._3_._peg_._1584 or 1256225_._3_._peg_._1976 or 1256225_._3_._peg_._900) or (1256225_._3_._peg_._1586 or 1256225_._3_._peg_._1974 or 1256225_._3_._peg_._897) or (1256225_._3_._peg_._1585 or 1256225_._3_._peg_._1977 or 1256225_._3_._peg_._899) or (1256225_._3_._peg_._1503 or 1256225_._3_._peg_._1588 or 1256225_._3_._peg_._1802 or 1256225_._3_._peg_._1973 or 1256225_._3_._peg_._2378 or 1256225_._3_._peg_._327) | -
Dipeptide transport via ABC system (ala-glu) | H2O [cytosol] + ATP [cytosol] + ala-L-glu-L [extracellular] => ADP [cytosol] + Phosphate [cytosol] + H+ [cytosol] + ala-L-glu-L [cytosol] | several | 3.A.1.5.- | (1256225_._3_._peg_._1584 or 1256225_._3_._peg_._1976 or 1256225_._3_._peg_._900) or (1256225_._3_._peg_._1586 or 1256225_._3_._peg_._1974 or 1256225_._3_._peg_._897) or (1256225_._3_._peg_._1585 or 1256225_._3_._peg_._1977 or 1256225_._3_._peg_._899) or (1256225_._3_._peg_._1503 or 1256225_._3_._peg_._1588 or 1256225_._3_._peg_._1802 or 1256225_._3_._peg_._1973 or 1256225_._3_._peg_._2378 or 1256225_._3_._peg_._327) | -
salicin transport via PEP:Pyr PTS | Phosphoenolpyruvate [cytosol] + Salicin [extracellular] <=> Pyruvate [cytosol] + Salicin-6P [cytosol] | several | - | 1256225_._3_._peg_._767 and 1256225_._3_._peg_._954 and 1256225_._3_._peg_._954 and 1256225_._3_._peg_._954 | -
D-glucosamine transport via PEP:Pyr PTS | Phosphoenolpyruvate [cytosol] + GLUM [extracellular] <=> Pyruvate [cytosol] + D-Glucosamine phosphate [cytosol] | several | - | 1256225_._3_._peg_._767 | -
D-fructose transport via PEP:Pyr PTS | Phosphoenolpyruvate [cytosol] + D-Fructose [extracellular] <=> Pyruvate [cytosol] + D-fructose-1-phosphate [cytosol] | several | - | (1256225_._3_._peg_._180 or 1256225_._3_._peg_._2234) and (1256225_._3_._peg_._180 or 1256225_._3_._peg_._2234) and 1256225_._3_._peg_._180 and 1256225_._3_._peg_._767 | -
mannitol transport via PEP:Pyr PTS | Phosphoenolpyruvate [cytosol] + D-Mannitol [extracellular] <=> Pyruvate [cytosol] + D-mannitol-1-phosphate [cytosol] | several | - | (1256225_._3_._peg_._1100 or 1256225_._3_._peg_._649) and (1256225_._3_._peg_._1100 or 1256225_._3_._peg_._649) and 1256225_._3_._peg_._1098 and 1256225_._3_._peg_._767 | -
maltose transport via PEP:Pyr PTS | Phosphoenolpyruvate [cytosol] + Maltose [extracellular] <=> Pyruvate [cytosol] + maltose-6-phosphate [cytosol] | several | - | 1256225_._3_._peg_._513 and 1256225_._3_._peg_._513 and 1256225_._3_._peg_._767 | -
sucrose transport via PEP:Pyr PTS | Phosphoenolpyruvate [cytosol] + Sucrose [extracellular] <=> Pyruvate [cytosol] + 6-Phosphosucrose [cytosol] | several | - | 1256225_._3_._peg_._1619 and 1256225_._3_._peg_._1619 and 1256225_._3_._peg_._767 | -
Galactitol transport via PEP:Pyr PTS | Phosphoenolpyruvate [cytosol] + Dulcose [extracellular] <=> Pyruvate [cytosol] + Galactitol 1-phosphate [cytosol] | several | - | (1256225_._3_._peg_._1697 or 1256225_._3_._peg_._1738 or 1256225_._3_._peg_._478) and 1256225_._3_._peg_._1696 and 1256225_._3_._peg_._1698 and 1256225_._3_._peg_._767 | -
N-Acetyl-D-glucosamine transport via PEP:Pyr PTS | Phosphoenolpyruvate [cytosol] + N-Acetyl-D-glucosamine [extracellular] <=> Pyruvate [cytosol] + N-Acetyl-D-glucosamine 6-phosphate [cytosol] | several | - | 1256225_._3_._peg_._767 | -
arbutin transport via PEP:Pyr PTS | Phosphoenolpyruvate [cytosol] + Ursin [extracellular] <=> Pyruvate [cytosol] + Arbutin-6P [cytosol] | several | - | 1256225_._3_._peg_._767 and 1256225_._3_._peg_._954 and 1256225_._3_._peg_._954 and 1256225_._3_._peg_._954 | -
Lactose transport via PEP:Pyr PTS | Phosphoenolpyruvate [cytosol] + LACT [extracellular] <=> Pyruvate [cytosol] + Lactose-6-phosphate [cytosol] | several | - | 1256225_._3_._peg_._1227 or 1256225_._3_._peg_._1229 or 1256225_._3_._peg_._1227 | -
D-sorbitol transport via PEP:Pyr PTS | Phosphoenolpyruvate [cytosol] + Sorbitol [extracellular] <=> Pyruvate [cytosol] + Sorbitol 6-phosphate [cytosol] | several | - | 1256225_._3_._peg_._1712 and 1256225_._3_._peg_._1714 and 1256225_._3_._peg_._767 | -
D-mannose transport via PEP:Pyr PTS | Phosphoenolpyruvate [cytosol] + D-Mannose [extracellular] <=> Pyruvate [cytosol] + D-mannose-6-phosphate [cytosol] | several | - | (1256225_._3_._peg_._2224 or 1256225_._3_._peg_._2260 or 1256225_._3_._peg_._2522) or ((1256225_._3_._peg_._2261 or 1256225_._3_._peg_._2523) and (1256225_._3_._peg_._2524 or 1256225_._3_._peg_._621) and 1256225_._3_._peg_._2524 and 1256225_._3_._peg_._767) | -
D-glucose transport via PEP:Pyr PTS | D-Glucose [extracellular] + Phosphoenolpyruvate [cytosol] <=> Pyruvate [cytosol] + D-glucose-6-phosphate [cytosol] | several | - | (1256225_._3_._peg_._3056 and 1256225_._3_._peg_._3058 and 1256225_._3_._peg_._3058) or (1256225_._3_._peg_._3056 and 1256225_._3_._peg_._3058 and 1256225_._3_._peg_._3058 and 1256225_._3_._peg_._767) or (1256225_._3_._peg_._513 and 1256225_._3_._peg_._513) | -
trehalose transport via PEP:Pyr PTS | Phosphoenolpyruvate [cytosol] + TRHL [extracellular] <=> Pyruvate [cytosol] + Trehalose 6-phosphate [cytosol] | several | - | 1256225_._3_._peg_._2584 and 1256225_._3_._peg_._2584 and 1256225_._3_._peg_._767 | -
cellobiose transport via PEP:Pyr PTS | Phosphoenolpyruvate [cytosol] + CELB [extracellular] <=> Pyruvate [cytosol] + cellobiose 6-phoshate [cytosol] | several | - | ((1256225_._3_._peg_._1596 or 1256225_._3_._peg_._2512 or 1256225_._3_._peg_._468 or 1256225_._3_._peg_._581 or 1256225_._3_._peg_._787) and (1256225_._3_._peg_._1600 or 1256225_._3_._peg_._2509 or 1256225_._3_._peg_._474 or 1256225_._3_._peg_._580 or 1256225_._3_._peg_._785)) or (1256225_._3_._peg_._1015 or 1256225_._3_._peg_._2511 or 1256225_._3_._peg_._469 or 1256225_._3_._peg_._579 or 1256225_._3_._peg_._788) | -
Cadmium-translocating P-type ATPase | H2O [cytosol] + ATP [cytosol] + Cd2+ [cytosol] => ADP [cytosol] + Phosphate [cytosol] + H+ [cytosol] + Cd2+ [extracellular] | several | 3.6.3.3, 3.6.3.46, 3.A.3.-.- | 1256225_._3_._peg_._1195 or 1256225_._3_._peg_._2719 or 1256225_._3_._peg_._752 | -
ATP phosphohydrolase (glycerol-3-phosphate-importing) | H2O [cytosol] + ATP [cytosol] + Glycerol-3-phosphate [extracellular] => ADP [cytosol] + Phosphate [cytosol] + H+ [cytosol] + Glycerol-3-phosphate [cytosol] | several | 3.6.3.20, 7.6.2.j | 1256225_._3_._peg_._1768 or 1256225_._3_._peg_._1766 or 1256225_._3_._peg_._1767 | -
H2Ot5 | H2O [cytosol] => H2O [extracellular] | several | - | - | -
oligopeptide-transporting ATPase | H2O [cytosol] + ATP [cytosol] + Cys-Gly [extracellular] => ADP [cytosol] + Phosphate [cytosol] + H+ [cytosol] + Cys-Gly [cytosol] | several | 3.6.3.23, 3.A.1.5.- | (1256225_._3_._peg_._1584 or 1256225_._3_._peg_._1976 or 1256225_._3_._peg_._900) or (1256225_._3_._peg_._1586 or 1256225_._3_._peg_._1974 or 1256225_._3_._peg_._897) or (1256225_._3_._peg_._1585 or 1256225_._3_._peg_._1977 or 1256225_._3_._peg_._899) or (1256225_._3_._peg_._1503 or 1256225_._3_._peg_._1588 or 1256225_._3_._peg_._1802 or 1256225_._3_._peg_._1973 or 1256225_._3_._peg_._2378 or 1256225_._3_._peg_._327) | -
D-gluconate transport via proton symport, reversible | H+ [extracellular] + GLCN [extracellular] <=> H+ [cytosol] + GLCN [cytosol] | several | - | 1256225_._3_._peg_._1558 | -
Ammonia transport via diffusion | NH3 [extracellular] <=> NH3 [cytosol] | several | - | 1256225_._3_._peg_._2559 | -
hexanesulfonate transport via ABC system | H2O [cytosol] + ATP [cytosol] + hexanesulfonate [extracellular] => ADP [cytosol] + Phosphate [cytosol] + H+ [cytosol] + hexanesulfonate [cytosol] | several | - | 1256225_._3_._peg_._2077 | -
iron (II) transport via ABC system | H2O [cytosol] + ATP [cytosol] + Fe2+ [extracellular] => ADP [cytosol] + Phosphate [cytosol] + H+ [cytosol] + Fe2+ [cytosol] | several | - | 1256225_._3_._peg_._2788 | -
oligopeptide-transporting ATPase | H2O [cytosol] + ATP [cytosol] + Gly-Met [extracellular] => ADP [cytosol] + Phosphate [cytosol] + H+ [cytosol] + Gly-Met [cytosol] | several | 3.6.3.23, 3.A.1.5.- | (1256225_._3_._peg_._1584 or 1256225_._3_._peg_._1976 or 1256225_._3_._peg_._900) or (1256225_._3_._peg_._1586 or 1256225_._3_._peg_._1974 or 1256225_._3_._peg_._897) or (1256225_._3_._peg_._1585 or 1256225_._3_._peg_._1977 or 1256225_._3_._peg_._899) or (1256225_._3_._peg_._1503 or 1256225_._3_._peg_._1588 or 1256225_._3_._peg_._1802 or 1256225_._3_._peg_._1973 or 1256225_._3_._peg_._2378 or 1256225_._3_._peg_._327) | -
phosphate-transporting ATPase | H2O [cytosol] + ATP [cytosol] + Phosphate [extracellular] <=> ADP [cytosol] + 2 Phosphate [cytosol] + H+ [cytosol] | several | 3.6.3.27, 3.A.1.7.-, 7.3.2.1 | (1256225_._3_._peg_._1860 or 1256225_._3_._peg_._237) and (1256225_._3_._peg_._1863 or 1256225_._3_._peg_._1864) and 1256225_._3_._peg_._1861 and 1256225_._3_._peg_._1862 | -
nonpolar-amino-acid-transporting ATPase | H2O [cytosol] + ATP [cytosol] + L-Methionine [extracellular] => ADP [cytosol] + Phosphate [cytosol] + L-Methionine [cytosol] + H+ [cytosol] | several | 3.6.3.22 | (1256225_._3_._peg_._2296 or 1256225_._3_._peg_._2299 or 1256225_._3_._peg_._613) and 1256225_._3_._peg_._2294 | -
cytochrome oxidase bo3 (ubiquinol-8: 2.5 protons) | 0.5 O2 [cytosol] + 2.5 H+ [cytosol] + Ubiquinol-8 [cytosol] => H2O [cytosol] + 2.5 H+ [extracellular] + Ubiquinone-8 [cytosol] | several | - | (1256225_._3_._peg_._1138 or 1256225_._3_._peg_._1139 or 1256225_._3_._peg_._971) and (1256225_._3_._peg_._1138 or 1256225_._3_._peg_._1139 or 1256225_._3_._peg_._972) | -
Choline ABC transport | H2O [cytosol] + ATP [cytosol] + Choline sulfate [extracellular] => ADP [cytosol] + Phosphate [cytosol] + H+ [cytosol] + Choline sulfate [cytosol] | several | - | 1256225_._3_._peg_._1191 | -
zinc transport via ABC system | H2O [cytosol] + ATP [cytosol] + Zn2+ [extracellular] => ADP [cytosol] + Phosphate [cytosol] + Zn2+ [cytosol] + H+ [cytosol] | several | 3.A.1.15.-, 7.2.2.s | 1256225_._3_._peg_._1569 | -
choline transport via ABC system | H2O [cytosol] + ATP [cytosol] + Choline [extracellular] => ADP [cytosol] + Phosphate [cytosol] + H+ [cytosol] + Choline [cytosol] | several | - | 1256225_._3_._peg_._1191 | -
oligopeptide-transporting ATPase | H2O [cytosol] + ATP [cytosol] + ala-L-asp-L [extracellular] => ADP [cytosol] + Phosphate [cytosol] + H+ [cytosol] + ala-L-asp-L [cytosol] | several | 3.6.3.23, 3.A.1.5.- | (1256225_._3_._peg_._1584 or 1256225_._3_._peg_._1976 or 1256225_._3_._peg_._900) or (1256225_._3_._peg_._1586 or 1256225_._3_._peg_._1974 or 1256225_._3_._peg_._897) or (1256225_._3_._peg_._1585 or 1256225_._3_._peg_._1977 or 1256225_._3_._peg_._899) or (1256225_._3_._peg_._1503 or 1256225_._3_._peg_._1588 or 1256225_._3_._peg_._1802 or 1256225_._3_._peg_._1973 or 1256225_._3_._peg_._2378 or 1256225_._3_._peg_._327) | -
melibiose transport in via symport | H+ [extracellular] + Melibiose [extracellular] <=> H+ [cytosol] + Melibiose [cytosol] | several | - | 1256225_._3_._peg_._2783 | -
ethanesulfonate transport via ABC system | H2O [cytosol] + ATP [cytosol] + ethanesulfonate [extracellular] => ADP [cytosol] + Phosphate [cytosol] + H+ [cytosol] + ethanesulfonate [cytosol] | several | - | 1256225_._3_._peg_._2077 | -
ATP phosphohydrolase (taurine-importing) | H2O [cytosol] + ATP [cytosol] + Taurine [extracellular] => ADP [cytosol] + Phosphate [cytosol] + H+ [cytosol] + Taurine [cytosol] | several | 3.6.3.36, 3.A.1.17.- | 1256225_._3_._peg_._2077 | -
Gly-Phe ABC transporters | H2O [cytosol] + ATP [cytosol] + Gly-Phe [extracellular] => ADP [cytosol] + Phosphate [cytosol] + H+ [cytosol] + Gly-Phe [cytosol] | several | 3.A.1.5.- | (1256225_._3_._peg_._1584 or 1256225_._3_._peg_._1976 or 1256225_._3_._peg_._900) or (1256225_._3_._peg_._1586 or 1256225_._3_._peg_._1974 or 1256225_._3_._peg_._897) or (1256225_._3_._peg_._1585 or 1256225_._3_._peg_._1977 or 1256225_._3_._peg_._899) or (1256225_._3_._peg_._1503 or 1256225_._3_._peg_._1588 or 1256225_._3_._peg_._1802 or 1256225_._3_._peg_._1973 or 1256225_._3_._peg_._2378 or 1256225_._3_._peg_._327) | -
D-serine transport via proton symport | H+ [extracellular] + D-Serine [extracellular] <=> H+ [cytosol] + D-Serine [cytosol] | several | 2.A.3.1.- | 1256225_._3_._peg_._1403 | -
SERt2 | L-Serine [extracellular] + H+ [extracellular] <=> L-Serine [cytosol] + H+ [cytosol] | several | 2.A.42.-.- | 1256225_._3_._peg_._1403 | -
D-xylose transport in via proton symport | H+ [extracellular] + Xylose [extracellular] <=> H+ [cytosol] + Xylose [cytosol] | several | - | 1256225_._3_._peg_._3032 | -
D-methionine transport via ABC system | H2O [cytosol] + ATP [cytosol] + D-Methionine [extracellular] => ADP [cytosol] + Phosphate [cytosol] + H+ [cytosol] + D-Methionine [cytosol] | several | 7.4.2.j | (1256225_._3_._peg_._2296 or 1256225_._3_._peg_._2299 or 1256225_._3_._peg_._613) and 1256225_._3_._peg_._2294 | -
Butyro-betaine ABC transport | H2O [cytosol] + ATP [cytosol] + Butyro-betaine [extracellular] => ADP [cytosol] + Phosphate [cytosol] + H+ [cytosol] + Butyro-betaine [cytosol] | several | - | (1256225_._3_._peg_._1662 or 1256225_._3_._peg_._431) and (1256225_._3_._peg_._1663 or 1256225_._3_._peg_._431) and (1256225_._3_._peg_._1664 or 1256225_._3_._peg_._430) | -
Gly-Cys ABC transporters | H2O [cytosol] + ATP [cytosol] + Gly-Cys [extracellular] => ADP [cytosol] + Phosphate [cytosol] + H+ [cytosol] + Gly-Cys [cytosol] | several | 3.A.1.5.- | (1256225_._3_._peg_._1584 or 1256225_._3_._peg_._1976 or 1256225_._3_._peg_._900) or (1256225_._3_._peg_._1586 or 1256225_._3_._peg_._1974 or 1256225_._3_._peg_._897) or (1256225_._3_._peg_._1585 or 1256225_._3_._peg_._1977 or 1256225_._3_._peg_._899) or (1256225_._3_._peg_._1503 or 1256225_._3_._peg_._1588 or 1256225_._3_._peg_._1802 or 1256225_._3_._peg_._1973 or 1256225_._3_._peg_._2378 or 1256225_._3_._peg_._327) | -
Xanthine ion-coupled transport | H+ [extracellular] + XAN [extracellular] <=> H+ [cytosol] + XAN [cytosol] | several | 2.A.40.-.- | 1256225_._3_._peg_._2895 | -
oligopeptide-transporting ATPase | H2O [cytosol] + ATP [cytosol] + Gly-Gln [extracellular] => ADP [cytosol] + Phosphate [cytosol] + H+ [cytosol] + Gly-Gln [cytosol] | several | 3.6.3.23, 3.A.1.5.- | (1256225_._3_._peg_._1584 or 1256225_._3_._peg_._1976 or 1256225_._3_._peg_._900) or (1256225_._3_._peg_._1586 or 1256225_._3_._peg_._1974 or 1256225_._3_._peg_._897) or (1256225_._3_._peg_._1585 or 1256225_._3_._peg_._1977 or 1256225_._3_._peg_._899) or (1256225_._3_._peg_._1503 or 1256225_._3_._peg_._1588 or 1256225_._3_._peg_._1802 or 1256225_._3_._peg_._1973 or 1256225_._3_._peg_._2378 or 1256225_._3_._peg_._327) | -
riboflavin transport in via proton symport | H+ [extracellular] + Riboflavin [extracellular] <=> H+ [cytosol] + Riboflavin [cytosol] | several | - | 1256225_._3_._peg_._156 | -
ATP phosphohydrolase (disaccharide-importing) | H2O [cytosol] + ATP [cytosol] + Amylotriose [extracellular] => ADP [cytosol] + Phosphate [cytosol] + H+ [cytosol] + Amylotriose [cytosol] | several | 3.6.3.18 | 1256225_._3_._peg_._1445 | -
D-alanine transport via proton symport | H+ [extracellular] + D-Alanine [extracellular] <=> H+ [cytosol] + D-Alanine [cytosol] | several | 2.A.3.1.- | 1256225_._3_._peg_._1403 or 1256225_._3_._peg_._1403 | -
monosaccharide-transporting ATPase | H2O [cytosol] + ATP [cytosol] + Thyminose [extracellular] => ADP [cytosol] + Phosphate [cytosol] + H+ [cytosol] + Thyminose [cytosol] | several | 3.6.3.17 | (1256225_._3_._peg_._1719 or 1256225_._3_._peg_._2358) and (1256225_._3_._peg_._1720 or 1256225_._3_._peg_._2359) and (1256225_._3_._peg_._1721 or 1256225_._3_._peg_._2360) | -
Maltose-ABC transport | H2O [cytosol] + ATP [cytosol] + Maltose [extracellular] => ADP [cytosol] + Phosphate [cytosol] + H+ [cytosol] + Maltose [cytosol] | several | 3.6.3.18, 3.6.3.19, 3.A.1.1.- | 1256225_._3_._peg_._1445 | -
Isethionate transport via ABC system | H2O [cytosol] + ATP [cytosol] + Isethionate [extracellular] => ADP [cytosol] + Phosphate [cytosol] + H+ [cytosol] + Isethionate [cytosol] | several | - | 1256225_._3_._peg_._2077 | -
butanesulfonate transport via ABC system | H2O [cytosol] + ATP [cytosol] + butanesulfonate [extracellular] => ADP [cytosol] + Phosphate [cytosol] + H+ [cytosol] + butanesulfonate [cytosol] | several | - | 1256225_._3_._peg_._2077 | -
L-lysine reversible transport via proton symport | L-Lysine [extracellular] + H+ [extracellular] <=> L-Lysine [cytosol] + H+ [cytosol] | several | - | 1256225_._3_._peg_._2975 or 1256225_._3_._peg_._949 | -
Glycine betaine transport via ABC system | H2O [cytosol] + ATP [cytosol] + BET [extracellular] => ADP [cytosol] + Phosphate [cytosol] + H+ [cytosol] + BET [cytosol] | several | 3.A.1.12.- | ((1256225_._3_._peg_._1662 or 1256225_._3_._peg_._431) and (1256225_._3_._peg_._1663 or 1256225_._3_._peg_._431) and (1256225_._3_._peg_._1664 or 1256225_._3_._peg_._430)) or (1256225_._3_._peg_._1664 or 1256225_._3_._peg_._430) | -
Gly-Try ABC transporters | H2O [cytosol] + ATP [cytosol] + Gly-Tyr [extracellular] => ADP [cytosol] + Phosphate [cytosol] + H+ [cytosol] + Gly-Tyr [cytosol] | several | 3.A.1.5.- | (1256225_._3_._peg_._1584 or 1256225_._3_._peg_._1976 or 1256225_._3_._peg_._900) or (1256225_._3_._peg_._1586 or 1256225_._3_._peg_._1974 or 1256225_._3_._peg_._897) or (1256225_._3_._peg_._1585 or 1256225_._3_._peg_._1977 or 1256225_._3_._peg_._899) or (1256225_._3_._peg_._1503 or 1256225_._3_._peg_._1588 or 1256225_._3_._peg_._1802 or 1256225_._3_._peg_._1973 or 1256225_._3_._peg_._2378 or 1256225_._3_._peg_._327) | -
ATP phosphohydrolase (ferric-ion-transporting) | H2O [cytosol] + ATP [cytosol] + fe3 [extracellular] => ADP [cytosol] + Phosphate [cytosol] + H+ [cytosol] + fe3 [cytosol] | several | 3.6.3.30, 7.2.2.e | - | -
Proton sodium antiport | H+ [cytosol] + Na+ [extracellular] <=> H+ [extracellular] + Na+ [cytosol] | several | - | 1256225_._3_._peg_._1319 or 1256225_._3_._peg_._2570 or 1256225_._3_._peg_._2570 | -
manganese transport in via proton symport | Mn2+ [extracellular] + H+ [extracellular] => Mn2+ [cytosol] + H+ [cytosol] | several | 2.A.55.-.- | 1256225_._3_._peg_._1163 or 1256225_._3_._peg_._2114 or 1256225_._3_._peg_._808 | -
cobalt transport in/out via permease (no H+) | Co2+ [cytosol] <=> Co2+ [extracellular] | several | - | 1256225_._3_._peg_._1161 or 1256225_._3_._peg_._1304 or 1256225_._3_._peg_._1836 | -
arsenobetaine transport in via ABC system | H2O [cytosol] + ATP [cytosol] + ARSENOBETAINE [extracellular] => ADP [cytosol] + Phosphate [cytosol] + H+ [cytosol] + ARSENOBETAINE [cytosol] | several | - | (1256225_._3_._peg_._1662 or 1256225_._3_._peg_._431) and (1256225_._3_._peg_._1663 or 1256225_._3_._peg_._431) and (1256225_._3_._peg_._1664 or 1256225_._3_._peg_._430) | -
L-methionine S-oxide transport via ABC system | H2O [cytosol] + ATP [cytosol] + L-Methionine S-oxide [extracellular] => ADP [cytosol] + Phosphate [cytosol] + H+ [cytosol] + L-Methionine S-oxide [cytosol] | several | - | (1256225_._3_._peg_._2296 or 1256225_._3_._peg_._2299 or 1256225_._3_._peg_._613) and 1256225_._3_._peg_._2294 | -
Mercury (Hg+2) ABC transporter | H2O [cytosol] + ATP [cytosol] + Hg2+ [cytosol] => ADP [cytosol] + Phosphate [cytosol] + H+ [cytosol] + Hg2+ [extracellular] | several | - | 1256225_._3_._peg_._1195 or 1256225_._3_._peg_._2719 or 1256225_._3_._peg_._752 | -
oligopeptide-transporting ATPase | H2O [cytosol] + ATP [cytosol] + Ala-Leu [extracellular] => ADP [cytosol] + Phosphate [cytosol] + H+ [cytosol] + Ala-Leu [cytosol] | several | 3.6.3.23, 3.A.1.5.- | (1256225_._3_._peg_._1584 or 1256225_._3_._peg_._1976 or 1256225_._3_._peg_._900) or (1256225_._3_._peg_._1586 or 1256225_._3_._peg_._1974 or 1256225_._3_._peg_._897) or (1256225_._3_._peg_._1585 or 1256225_._3_._peg_._1977 or 1256225_._3_._peg_._899) or (1256225_._3_._peg_._1503 or 1256225_._3_._peg_._1588 or 1256225_._3_._peg_._1802 or 1256225_._3_._peg_._1973 or 1256225_._3_._peg_._2378 or 1256225_._3_._peg_._327) | -
cysteate transport via ABC system | H2O [cytosol] + ATP [cytosol] + L-Cysteate [extracellular] => ADP [cytosol] + Phosphate [cytosol] + H+ [cytosol] + L-Cysteate [cytosol] | several | - | 1256225_._3_._peg_._2077 | -
oligopeptide-transporting ATPase | H2O [cytosol] + ATP [cytosol] + gly-asp-L [extracellular] => ADP [cytosol] + Phosphate [cytosol] + H+ [cytosol] + gly-asp-L [cytosol] | several | 3.6.3.23 | (1256225_._3_._peg_._1584 or 1256225_._3_._peg_._1976 or 1256225_._3_._peg_._900) or (1256225_._3_._peg_._1586 or 1256225_._3_._peg_._1974 or 1256225_._3_._peg_._897) or (1256225_._3_._peg_._1585 or 1256225_._3_._peg_._1977 or 1256225_._3_._peg_._899) or (1256225_._3_._peg_._1503 or 1256225_._3_._peg_._1588 or 1256225_._3_._peg_._1802 or 1256225_._3_._peg_._1973 or 1256225_._3_._peg_._2378 or 1256225_._3_._peg_._327) | -
MOPS transport via ABC system | H2O [cytosol] + ATP [cytosol] + MOPS [extracellular] => ADP [cytosol] + Phosphate [cytosol] + H+ [cytosol] + MOPS [cytosol] | several | - | 1256225_._3_._peg_._2077 | -
cytochrome oxidase bd (menaquinol-8: 2 protons) | 0.5 O2 [cytosol] + 2 H+ [cytosol] + Menaquinol 8 [cytosol] => H2O [cytosol] + 2 H+ [extracellular] + Menaquinone 8 [cytosol] | several | - | (1256225_._3_._peg_._1138 or 1256225_._3_._peg_._1139 or 1256225_._3_._peg_._972) or (1256225_._3_._peg_._1138 or 1256225_._3_._peg_._1139 or 1256225_._3_._peg_._971) | -
Crotono-betaine ABC transport | H2O [cytosol] + ATP [cytosol] + crotonobetaine [extracellular] => ADP [cytosol] + Phosphate [cytosol] + H+ [cytosol] + crotonobetaine [cytosol] | several | - | (1256225_._3_._peg_._1662 or 1256225_._3_._peg_._431) and (1256225_._3_._peg_._1663 or 1256225_._3_._peg_._431) and (1256225_._3_._peg_._1664 or 1256225_._3_._peg_._430) | -
sulfoacetate transport via ABC system | H2O [cytosol] + ATP [cytosol] + Sulfoacetate [extracellular] => ADP [cytosol] + Phosphate [cytosol] + H+ [cytosol] + Sulfoacetate [cytosol] | several | - | 1256225_._3_._peg_._2077 | -
Dipeptide transport via ABC system (gly-pro-L) | H2O [cytosol] + ATP [cytosol] + gly-pro-L [extracellular] => ADP [cytosol] + Phosphate [cytosol] + H+ [cytosol] + gly-pro-L [cytosol] | several | 3.A.1.5.- | (1256225_._3_._peg_._1584 or 1256225_._3_._peg_._1976 or 1256225_._3_._peg_._900) or (1256225_._3_._peg_._1586 or 1256225_._3_._peg_._1974 or 1256225_._3_._peg_._897) or (1256225_._3_._peg_._1585 or 1256225_._3_._peg_._1977 or 1256225_._3_._peg_._899) or (1256225_._3_._peg_._1503 or 1256225_._3_._peg_._1588 or 1256225_._3_._peg_._1802 or 1256225_._3_._peg_._1973 or 1256225_._3_._peg_._2378 or 1256225_._3_._peg_._327) | -
maltohexaose transport via ABC system | H2O [cytosol] + ATP [cytosol] + Maltohexaose [extracellular] => ADP [cytosol] + Phosphate [cytosol] + H+ [cytosol] + Maltohexaose [cytosol] | several | - | 1256225_._3_._peg_._1445 | -
Gly-Leu ABC transporters | H2O [cytosol] + ATP [cytosol] + Gly-Leu [extracellular] => ADP [cytosol] + Phosphate [cytosol] + H+ [cytosol] + Gly-Leu [cytosol] | several | 3.A.1.5.- | (1256225_._3_._peg_._1584 or 1256225_._3_._peg_._1976 or 1256225_._3_._peg_._900) or (1256225_._3_._peg_._1586 or 1256225_._3_._peg_._1974 or 1256225_._3_._peg_._897) or (1256225_._3_._peg_._1585 or 1256225_._3_._peg_._1977 or 1256225_._3_._peg_._899) or (1256225_._3_._peg_._1503 or 1256225_._3_._peg_._1588 or 1256225_._3_._peg_._1802 or 1256225_._3_._peg_._1973 or 1256225_._3_._peg_._2378 or 1256225_._3_._peg_._327) | -
ABC-type manganese permease complex | H2O [cytosol] + ATP [cytosol] + Mn2+ [extracellular] => ADP [cytosol] + Phosphate [cytosol] + Mn2+ [cytosol] + H+ [cytosol] | several | 3.6.3.35, 3.A.1.15.-, 7.2.2.c | 1256225_._3_._peg_._2104 and 1256225_._3_._peg_._2105 and 1256225_._3_._peg_._2106 | -
O2 transport via diffusion | O2 [extracellular] <=> O2 [cytosol] | several | - | - | -
Dipeptide transport via ABC system (gly-glu) | H2O [cytosol] + ATP [cytosol] + gly-glu-L [extracellular] => ADP [cytosol] + Phosphate [cytosol] + H+ [cytosol] + gly-glu-L [cytosol] | several | - | (1256225_._3_._peg_._1584 or 1256225_._3_._peg_._1976 or 1256225_._3_._peg_._900) or (1256225_._3_._peg_._1586 or 1256225_._3_._peg_._1974 or 1256225_._3_._peg_._897) or (1256225_._3_._peg_._1585 or 1256225_._3_._peg_._1977 or 1256225_._3_._peg_._899) or (1256225_._3_._peg_._1503 or 1256225_._3_._peg_._1588 or 1256225_._3_._peg_._1802 or 1256225_._3_._peg_._1973 or 1256225_._3_._peg_._2378 or 1256225_._3_._peg_._327) | -
methanesulfonate transport via ABC system | H2O [cytosol] + ATP [cytosol] + methanesulfonate [extracellular] => ADP [cytosol] + Phosphate [cytosol] + H+ [cytosol] + methanesulfonate [cytosol] | several | - | 1256225_._3_._peg_._2077 | -
oligopeptide-transporting ATPase | H2O [cytosol] + ATP [cytosol] + Ala-Gln [extracellular] => ADP [cytosol] + Phosphate [cytosol] + H+ [cytosol] + Ala-Gln [cytosol] | several | 3.6.3.23, 3.A.1.5.- | (1256225_._3_._peg_._1584 or 1256225_._3_._peg_._1976 or 1256225_._3_._peg_._900) or (1256225_._3_._peg_._1586 or 1256225_._3_._peg_._1974 or 1256225_._3_._peg_._897) or (1256225_._3_._peg_._1585 or 1256225_._3_._peg_._1977 or 1256225_._3_._peg_._899) or (1256225_._3_._peg_._1503 or 1256225_._3_._peg_._1588 or 1256225_._3_._peg_._1802 or 1256225_._3_._peg_._1973 or 1256225_._3_._peg_._2378 or 1256225_._3_._peg_._327) | -
Uracil permease | H+ [extracellular] + Uracil [extracellular] <=> H+ [cytosol] + Uracil [cytosol] | several | 2.A.40.-.- | 1256225_._3_._peg_._70 | -
ATP phosphohydrolase (polar-amino-acid-importing) | H2O [cytosol] + ATP [cytosol] + L-Glutamine [extracellular] => ADP [cytosol] + Phosphate [cytosol] + L-Glutamine [cytosol] + H+ [cytosol] | several | 3.6.3.21, 7.4.2.1 | 1256225_._3_._peg_._2542 or 1256225_._3_._peg_._2670 | -
Dipeptide transport via ABC system (met-ala) | H2O [cytosol] + ATP [cytosol] + met-L-ala-L [extracellular] => ADP [cytosol] + Phosphate [cytosol] + H+ [cytosol] + met-L-ala-L [cytosol] | several | 3.A.1.5.- | (1256225_._3_._peg_._1584 or 1256225_._3_._peg_._1976 or 1256225_._3_._peg_._900) or (1256225_._3_._peg_._1586 or 1256225_._3_._peg_._1974 or 1256225_._3_._peg_._897) or (1256225_._3_._peg_._1585 or 1256225_._3_._peg_._1977 or 1256225_._3_._peg_._899) or (1256225_._3_._peg_._1503 or 1256225_._3_._peg_._1588 or 1256225_._3_._peg_._1802 or 1256225_._3_._peg_._1973 or 1256225_._3_._peg_._2378 or 1256225_._3_._peg_._327) | -
Dipeptide transport via ABC system (gly-asn) | H2O [cytosol] + ATP [cytosol] + gly-asn-L [extracellular] => ADP [cytosol] + Phosphate [cytosol] + H+ [cytosol] + gly-asn-L [cytosol] | several | 3.A.1.5.- | (1256225_._3_._peg_._1584 or 1256225_._3_._peg_._1976 or 1256225_._3_._peg_._900) or (1256225_._3_._peg_._1586 or 1256225_._3_._peg_._1974 or 1256225_._3_._peg_._897) or (1256225_._3_._peg_._1585 or 1256225_._3_._peg_._1977 or 1256225_._3_._peg_._899) or (1256225_._3_._peg_._1503 or 1256225_._3_._peg_._1588 or 1256225_._3_._peg_._1802 or 1256225_._3_._peg_._1973 or 1256225_._3_._peg_._2378 or 1256225_._3_._peg_._327) | -
Potassium uptake | K+ [extracellular] <=> K+ [cytosol] | several | 1.A.1.-.- | 1256225_._3_._peg_._2637 | -
oligopeptide-transporting ATPase | H2O [cytosol] + ATP [cytosol] + Ala-His [extracellular] => ADP [cytosol] + Phosphate [cytosol] + H+ [cytosol] + Ala-His [cytosol] | several | 3.6.3.23, 3.A.1.5.- | (1256225_._3_._peg_._1584 or 1256225_._3_._peg_._1976 or 1256225_._3_._peg_._900) or (1256225_._3_._peg_._1586 or 1256225_._3_._peg_._1974 or 1256225_._3_._peg_._897) or (1256225_._3_._peg_._1585 or 1256225_._3_._peg_._1977 or 1256225_._3_._peg_._899) or (1256225_._3_._peg_._1503 or 1256225_._3_._peg_._1588 or 1256225_._3_._peg_._1802 or 1256225_._3_._peg_._1973 or 1256225_._3_._peg_._2378 or 1256225_._3_._peg_._327) | -
thiamine transport via ABC system | H2O [cytosol] + ATP [cytosol] + Thiamin [extracellular] => ADP [cytosol] + Phosphate [cytosol] + H+ [cytosol] + Thiamin [cytosol] | several | 7.6.2.p | 1256225_._3_._peg_._2371 and 1256225_._3_._peg_._2372 | -
Myo-inositol transporter 1 | H+ [extracellular] + L-Inositol [extracellular] <=> H+ [cytosol] + L-Inositol [cytosol] | several | - | 1256225_._3_._peg_._766 | -
CO2 transporter via diffusion | CO2 [extracellular] <=> CO2 [cytosol] | several | - | - | -
nonpolar-amino-acid-transporting ATPase | H2O [cytosol] + ATP [cytosol] + L-Isoleucine [extracellular] => ADP [cytosol] + Phosphate [cytosol] + H+ [cytosol] + L-Isoleucine [cytosol] | several | 3.6.3.22 | - | -
ATP phosphohydrolase (polar-amino-acid-importing) | H2O [cytosol] + ATP [cytosol] + L-Arginine [extracellular] => ADP [cytosol] + Phosphate [cytosol] + L-Arginine [cytosol] + H+ [cytosol] | several | 3.6.3.21, 3.A.1.3.- | - | -
spermidine transport via ABC system | H2O [cytosol] + ATP [cytosol] + Spermidine [extracellular] => ADP [cytosol] + Phosphate [cytosol] + H+ [cytosol] + Spermidine [cytosol] | several | 3.6.3.31 | - | -
nonpolar-amino-acid-transporting ATPase | H2O [cytosol] + ATP [cytosol] + L-Valine [extracellular] => ADP [cytosol] + Phosphate [cytosol] + H+ [cytosol] + L-Valine [cytosol] | several | 3.6.3.22 | - | -
Menaquinone transport | Menaquinone 7 [extracellular] => Menaquinone 7 [cytosol] | several | - | - | -
Heme transport via ABC system | H2O [cytosol] + ATP [cytosol] + Heme [extracellular] => ADP [cytosol] + Phosphate [cytosol] + Heme [cytosol] + H+ [cytosol] | several | - | - | -
NADH dehydrogenase (demethylmenaquinone-8 & 2.8 protons) | NAD [cytosol] + 2.8 H+ [extracellular] + 2-Demethylmenaquinol 8 [cytosol] => NADH [cytosol] + 3.8 H+ [cytosol] + 2-Demethylmenaquinone 8 [cytosol] | several | 1.6.5.3 | - | -
calcium transport in/out via proton antiporter | Ca2+ [extracellular] + H+ [cytosol] => Ca2+ [cytosol] + H+ [extracellular] | several | 2.A.19.-.- | - | -
folate transport via proton simport | H+ [extracellular] + Folate [extracellular] => H+ [cytosol] + Folate [cytosol] | several | - | - | -
chlorideion transport out via diffusion | Cl- [extracellular] => Cl- [cytosol] | several | - | - | -
NMN permease | Nicotinamide ribonucleotide [extracellular] => Nicotinamide ribonucleotide [cytosol] | several | - | - | -
Octadecanoate transport via proton symport | H+ [extracellular] + ocdca [extracellular] => H+ [cytosol] + ocdca [cytosol] | several | - | - | -
sulfate transport in via proton symport | Sulfate [extracellular] + H+ [extracellular] => Sulfate [cytosol] + H+ [cytosol] | several | 2.A.53.-.- | - | -
Pantothenate sodium symporter | PAN [extracellular] + Na+ [extracellular] => PAN [cytosol] + Na+ [cytosol] | several | - | - | -
L-tryptophan transport in via proton symport | L-Tryptophan [extracellular] + H+ [extracellular] => L-Tryptophan [cytosol] + H+ [cytosol] | several | 2.A.3.1.- | - | -
Copper transport via ABC system | H2O [cytosol] + ATP [cytosol] + Cu2+ [extracellular] => ADP [cytosol] + Phosphate [cytosol] + Cu2+ [cytosol] + H+ [cytosol] | several | - | 1256225_._3_._peg_._1195 or 1256225_._3_._peg_._2719 or 1256225_._3_._peg_._752 | -
Copper-transporting ATPase | H2O [cytosol] + ATP [cytosol] + Cu2+ [cytosol] => ADP [cytosol] + Phosphate [cytosol] + Cu2+ [extracellular] + H+ [cytosol] | several | 3.6.3.-, 3.6.3.4, 3.A.3.-.- | 1256225_._3_._peg_._1195 or 1256225_._3_._peg_._2719 or 1256225_._3_._peg_._752 | -
Mg2+-importing ATPase | H2O [cytosol] + ATP [cytosol] + Mg [extracellular] => ADP [cytosol] + Phosphate [cytosol] + H+ [cytosol] + Mg [cytosol] | several | 3.6.3.2, 7.2.2.m | - | -
magnesium transport in/out via permease (no H+) | Mg [cytosol] <=> Mg [extracellular] | several | 1.A.35.-.- | 1256225_._3_._peg_._1161 or 1256225_._3_._peg_._1304 or 1256225_._3_._peg_._1836 | -
monosaccharide-transporting ATPase | H2O [cytosol] + ATP [cytosol] + D-Ribose [extracellular] => ADP [cytosol] + Phosphate [cytosol] + H+ [cytosol] + D-Ribose [cytosol] | several | 3.6.3.17 | (1256225_._3_._peg_._1719 or 1256225_._3_._peg_._2358) and (1256225_._3_._peg_._1720 or 1256225_._3_._peg_._2359) and (1256225_._3_._peg_._1721 or 1256225_._3_._peg_._2360) | -
D-ribose transport out via ABC system | H2O [cytosol] + ATP [cytosol] + D-Ribose [cytosol] => ADP [cytosol] + Phosphate [cytosol] + H+ [cytosol] + D-Ribose [extracellular] | several | 3.A.1.2.- | (1256225_._3_._peg_._1719 or 1256225_._3_._peg_._2358) and (1256225_._3_._peg_._1720 or 1256225_._3_._peg_._2359) and (1256225_._3_._peg_._1721 or 1256225_._3_._peg_._2360) | -

Genes: 1256225_._3_._peg_._1138, 1256225_._3_._peg_._1139, 1256225_._3_._peg_._972, 1256225_._3_._peg_._2296, 1256225_._3_._peg_._2299, 1256225_._3_._peg_._613, 1256225_._3_._peg_._2294, 1256225_._3_._peg_._1195, 1256225_._3_._peg_._2719, 1256225_._3_._peg_._752, 1256225_._3_._peg_._1403, 1256225_._3_._peg_._1584, 1256225_._3_._peg_._1976, 1256225_._3_._peg_._900, 1256225_._3_._peg_._1586, 1256225_._3_._peg_._1974, 1256225_._3_._peg_._897, 1256225_._3_._peg_._1585, 1256225_._3_._peg_._1977, 1256225_._3_._peg_._899, 1256225_._3_._peg_._1503, 1256225_._3_._peg_._1588, 1256225_._3_._peg_._1802, 1256225_._3_._peg_._1973, 1256225_._3_._peg_._2378, 1256225_._3_._peg_._327, 1256225_._3_._peg_._767, 1256225_._3_._peg_._954, 1256225_._3_._peg_._180, 1256225_._3_._peg_._2234, 1256225_._3_._peg_._1768, 1256225_._3_._peg_._1766, 1256225_._3_._peg_._1767, 1256225_._3_._peg_._1100, 1256225_._3_._peg_._649, 1256225_._3_._peg_._1098, 1256225_._3_._peg_._1558, 1256225_._3_._peg_._2559, 1256225_._3_._peg_._2077, 1256225_._3_._peg_._2788, 1256225_._3_._peg_._513, 1256225_._3_._peg_._1860, 1256225_._3_._peg_._237, 1256225_._3_._peg_._1863, 1256225_._3_._peg_._1864, 1256225_._3_._peg_._1861, 1256225_._3_._peg_._1862, 1256225_._3_._peg_._971, 1256225_._3_._peg_._1191, 1256225_._3_._peg_._1569, 1256225_._3_._peg_._1619, 1256225_._3_._peg_._2783, 1256225_._3_._peg_._1697, 1256225_._3_._peg_._1738, 1256225_._3_._peg_._478, 1256225_._3_._peg_._1696, 1256225_._3_._peg_._1698, 1256225_._3_._peg_._3032, 1256225_._3_._peg_._1662, 1256225_._3_._peg_._431, 1256225_._3_._peg_._1663, 1256225_._3_._peg_._1664, 1256225_._3_._peg_._430, 1256225_._3_._peg_._1227, 1256225_._3_._peg_._1229, 1256225_._3_._peg_._2895, 1256225_._3_._peg_._156, 1256225_._3_._peg_._1445, 1256225_._3_._peg_._1712, 1256225_._3_._peg_._1714, 1256225_._3_._peg_._2224, 1256225_._3_._peg_._2260, 1256225_._3_._peg_._2522, 1256225_._3_._peg_._2261, 1256225_._3_._peg_._2523, 1256225_._3_._peg_._2524, 1256225_._3_._peg_._621, 1256225_._3_._peg_._1719, 1256225_._3_._peg_._2358, 1256225_._3_._peg_._1720, 1256225_._3_._peg_._2359, 1256225_._3_._peg_._1721, 1256225_._3_._peg_._2360, 1256225_._3_._peg_._2975, 1256225_._3_._peg_._949, 1256225_._3_._peg_._1319, 1256225_._3_._peg_._2570, 1256225_._3_._peg_._1163, 1256225_._3_._peg_._2114, 1256225_._3_._peg_._808, 1256225_._3_._peg_._1161, 1256225_._3_._peg_._1304, 1256225_._3_._peg_._1836, 1256225_._3_._peg_._3056, 1256225_._3_._peg_._3058, 1256225_._3_._peg_._2584, 1256225_._3_._peg_._2104, 1256225_._3_._peg_._2105, 1256225_._3_._peg_._2106, 1256225_._3_._peg_._70, 1256225_._3_._peg_._2542, 1256225_._3_._peg_._2670, 1256225_._3_._peg_._2637, 1256225_._3_._peg_._2371, 1256225_._3_._peg_._2372, 1256225_._3_._peg_._1596, 1256225_._3_._peg_._2512, 1256225_._3_._peg_._468, 1256225_._3_._peg_._581, 1256225_._3_._peg_._787, 1256225_._3_._peg_._1600, 1256225_._3_._peg_._2509, 1256225_._3_._peg_._474, 1256225_._3_._peg_._580, 1256225_._3_._peg_._785, 1256225_._3_._peg_._1015, 1256225_._3_._peg_._2511, 1256225_._3_._peg_._469, 1256225_._3_._peg_._579, 1256225_._3_._peg_._788, 1256225_._3_._peg_._766

Subsystem: Transport